One subsystem of NP_bin_2_pep (JianfengLiu1/Biohydrogen_GEMs_iMeta), a genome-scale metabolic model of an organism or community that the file does not name: 3 reactions.
The model file names no subsystems; reactions are grouped by the subsystem or pathway that their identifiers have in BiGG, VMH, KEGG or MetaCyc, so a group may be only a fragment of its pathway.

reaction | equation | compartment | EC | gene rule | PMID
HCITI | 2 Hydroxybutane 1 2 4 tricarboxylate C7H7O7 ⇌ Homoisocitrate C7H7O7 | cytosol | - | - | -
HICITD | Homoisocitrate C7H7O7 + NAD+ ⇌ 2 Oxoadipate + CO2 + 3 H+ + NADH | cytosol | - | - | -
Dihydrodipicolinate reductase (NADH) reversible | 2,3-Dihydrodipicolinate + H+ + NADH → 2,3,4,5-Tetrahydrodipicolinate + NAD+ | cytosol | 1.3.1.26 | - | -

Subsystem: Lysine biosynthesis